De Novo Triacylglycerol Biosynthesis TG(16:1(9Z)/24:0/24:1(15Z)) (SMP0021287, PW022162)

Organism: Homo sapiens
Category: Metabolic

Summary
A triglyceride (TG, triacylglycerol, TAG, or triacylglyceride) is an ester derived from glycerol and three fatty acids. Triglycerides are the main constituents of body fat in humans and other animals, as well as vegetable fat. They are also present in the blood to enable the bidirectional transference of adipose fat and blood glucose from the liver, and are a major component of human skin oils. (Wikipedia) De novo biosynthesis of triglycerides is also known as the phosphatidic acid pathway, and it is mainly associated with the liver and adipose tissue. All membrane-localized enzymes are coloured dark green in the image. First, dihydroxyacetone phosphate (or glycerone phosphate) from glycolysis is used by the cytosolic enzyme glycerol-3-phosphate dehydrogenase [NAD(+)] to synthesize sn-glycerol 3-phosphate. Second, the mitochondrial outer membrane enzyme glycerol-3-phosphate acyltransferase esterifies an acyl-group to the sn-1 position of sn-glycerol 3-phosphate to form 1-acyl-sn-glycerol 3-phosphate (lysophosphatidic acid or LPA). The next three steps are localized to the endoplasmic reticulum membrane. The enzyme 1-acyl-sn-glycerol-3-phosphate acyltransferase converts LPA into phosphatidic acid (1,2-diacyl-sn-glycerol 3-phosphate) by esterifying an acyl-group to the sn-2 position of the glycerol backbone. Next, magnesium-dependent phosphatidate phosphatase catalyzes the conversion of phosphatidic acid into diacylglycerol. Last, the enzyme diacylglycerol O-acyltransferase synthesizes triacylglycerol from diacylglycerol and a fatty acyl-CoA.

Proteins
Glycerol-3-phosphate acyltransferase 1, mitochondrial (GPAM, Q9HCL2); Glycerol-3-phosphate dehydrogenase [NAD(+)], cytoplasmic (GPD1, P21695); 1-acyl-sn-glycerol-3-phosphate acyltransferase alpha (AGPAT1, Q99943); Diacylglycerol O-acyltransferase 1 (DGAT1, O75907); Phosphatidate phosphatase LPIN1 (LPIN1, Q14693)

Metabolites
Coenzyme A; DG(16:1(9Z)/24:0/0:0); Dihydroxyacetone phosphate; Glycerol 3-phosphate; Hydrogen Ion; LPA(16:1(9Z)/0:0); NAD; NADH; Nervonoyl-CoA; PA(16:1(9Z)/24:0); Palmitoleyl-CoA; Phosphate; TG(16:1(9Z)/24:0/24:1(15Z)); Tetracosanoyl-CoA; Water

Reactions
1. NADH + Dihydroxyacetone phosphate + Hydrogen Ion => NAD + Glycerol 3-phosphate; enzyme: Glycerol-3-phosphate dehydrogenase [NAD(+)], cytoplasmic (GPD1)
2. Palmitoleyl-CoA + Glycerol 3-phosphate => Coenzyme A + LPA(16:1(9Z)/0:0); enzyme: Glycerol-3-phosphate acyltransferase 1, mitochondrial (GPAM)
3. Tetracosanoyl-CoA + LPA(16:1(9Z)/0:0) => Coenzyme A + PA(16:1(9Z)/24:0); enzyme: 1-acyl-sn-glycerol-3-phosphate acyltransferase alpha (AGPAT1)
4. Water + PA(16:1(9Z)/24:0) => DG(16:1(9Z)/24:0/0:0) + Phosphate; enzyme: Phosphatidate phosphatase LPIN1 (LPIN1)
5. Nervonoyl-CoA + DG(16:1(9Z)/24:0/0:0) => Coenzyme A + TG(16:1(9Z)/24:0/24:1(15Z)); enzyme: Diacylglycerol O-acyltransferase 1 (DGAT1)

Linked pathways
Glycolysis via Dihydroxyacetone phosphate

References
PMID 18238778, PMID 21873652, PMID 16214399, PMID 8944226, PMID 24549054, PMID 7772607, PMID 14702039, PMID 17974005